One subsystem of Path2Models BMID000000141174, a genome-scale metabolic model of Neorickettsia sennetsu (strain Miyayama): 1 reaction and 1 gene.
The model assigns no subsystems; reactions are grouped by the KEGG pathway of their KEGG reaction, so a group may be only a fragment of its pathway. Arrows are two-way because the pipeline did not curate directions.

- H2O + 1D-myo-inositol 3-phosphate(2-) <=> myo-inositol + phosphate in the intracellular. 1D-myo-Inositol 3-phosphate phosphohydrolase (EC 3.1.3.25), encoded by NSE_0800.

Subsystem: Streptomycin biosynthesis